243273.25 (emmamglass/PATHGENN): One carbon pool by folate
Organism: Mycoplasmoides genitalium G37
10 reactions and 5 genes.
The model file names no subsystems; reactions are grouped by the subsystem or pathway that their identifiers have in BiGG, VMH, KEGG or MetaCyc, so a group may be only a fragment of its pathway.
Gene identifiers with a prefix, such as mge:MG_013, appear to be sequence matches in KEGG and can belong to other species.

- 10-Formyltetrahydrofolate + H+ <-> 5-10-Methenyltetrahydrofolate + H2O in the cytosol. Methenyltetrahydrofolate Cyclohydrolase (EC 3.5.4.9), encoded by mge:MG_013.
- NADPH + 5-10-Methenyltetrahydrofolate <-> NADP + 5-10-Methylenetetrahydrofolate in the cytosol. Methylenetetrahydrofolate Dehydrogenase (Nadp+) (EC 1.5.1.5), encoded by mge:MG_013.
- L-Methionyl-tRNA + 10-Formyltetrahydrofolate <-> N-Formylmethionyl-tRNA + H+ + Tetrahydrofolate in the cytosol. 10-Formyltetrahydrofolate:L-methionyl-tRNA N-formyltransferase (EC 2.1.2.9), encoded by mge:MG_365 or eat:EAT1b_2867.
- Folate + 2 NADPH + 2 H+ <-> 2 NADP + Tetrahydrofolate in the cytosol. 5,6,7,8-Tetrahydrofolate:Nadp+ Oxidoreductase (EC 1.5.1.3), encoded by mge:MG_228.
- NADP + Tetrahydrofolate <-> NADPH + H+ + Dihydrofolate in the cytosol. 5,6,7,8-tetrahydrofolate:NADP+ oxidoreductase (EC 1.5.1.3), encoded by mge:MG_228.
- NAD + Dihydrofolate <-> NADH + H+ + Folate in the cytosol. Dihydrofolate:NAD+ oxidoreductase (EC 1.5.1.3), encoded by mge:MG_228.
- 2 NAD + Tetrahydrofolate <-> 2 NADH + 2 H+ + Folate in the cytosol. 5,6,7,8-Tetrahydrofolate:NAD+ oxidoreductase (EC 1.5.1.3), encoded by mge:MG_228.
- NADP + Dihydrofolate <-> NADPH + H+ + Folate in the cytosol. Dihydrofolate:NADP+ oxidoreductase (EC 1.5.1.3), encoded by mge:MG_228.
- NADH + H+ + Dihydrofolate <-> NAD + Tetrahydrofolate in the cytosol. 5,6,7,8-Tetrahydrofolate:NAD+ oxidoreductase (EC 1.5.1.3), encoded by mge:MG_228.
- 5-Formyltetrahydrofolate + ATP -> ADP + Phosphate + 5-10-Methenyltetrahydrofolate in the cytosol. 5-Formyltetrahydrofolate Cyclo-Ligase (EC 6.3.3.2), encoded by mge:MG_245.

Genes: mge:MG_013, mge:MG_365, eat:EAT1b_2867, mge:MG_245, mge:MG_228